# Glutathione metabolism - Mycoplasmoides gallisepticum WI01_2001.043-13-2P
KEGG pathway mgw00480
Organism: Mycoplasmoides gallisepticum WI01_2001.043-13-2P (Prokaryotes > Bacteria > Mycoplasmatota > Mycoplasmoides)
Derived from the reference map by orthology, which does not show that the pathway is active here.
Class: Metabolism > Metabolism of other amino acids

## Reactions
- Cys-Gly => Glycine + L-Cysteine. Cys-Gly + H2O <=> L-Cysteine + Glycine (R00899, EC 3.4.11.1). Catalysed by leucyl aminopeptidase: pepA (HFMG01WIA_3342).
- R-S-Cysteinylglycine => S-Substituted L-cysteine + Glycine. R-S-Cysteinylglycine + H2O <=> S-Substituted L-cysteine + Glycine (R04951, EC 3.4.11.1). Catalysed by leucyl aminopeptidase: pepA.
